iJN1463_naringenin_mod (SBGlab/introduccion_a_FLYCOP): Alternate Carbon and Nitrogen source, Nucleotide Metabolism
Organism: Pseudomonas putida KT2440
3 reactions and 4 genes.
The model file names no subsystems; reactions are grouped by the subsystem or pathway that their identifiers have in BiGG, VMH, KEGG or MetaCyc, so a group may be only a fragment of its pathway.

1. 2 oxo 4 hydroxy 4 carboxy 5 ureidoimidazoline decarboxylase  alltn R producing
   H+ + 5-Hydroxy-2-oxo-4-ureido-2,5-dihydro-1H-imidazole-5-carboxylate → Allantoin + CO2  (cytosol)
   Genes: PP_s0001

2. Allantoin racemase
   Allantoin (alltn_R[c]) ⇌ Allantoin (alltn[c])  (cytosol)
   Genes: PP_4310

3. Beta ureidopropionase
   3-Ureidoisobutyrate + 2 H+ + H2O → L-3-Amino-isobutanoate + CO2 + Ammonium  (cytosol)
   Genes: PP_0614 or PP_4034